Biotin metabolism in Staphylococcus aureus subsp aureus RN4220
Subsystem of AGORA2 Staphylococcus aureus subsp aureus RN4220, a genome-scale metabolic model of Staphylococcus aureus subsp aureus RN4220, version 2.01. It holds 5 reactions and 6 genes.

1. 8-amino-7-oxononanoate synthase (AOXSr), EC 2.3.1.47
   L-alanine + proton + Pimeloyl-CoA <-> 8-Amino-7-oxononanoate + Carbon dioxide + Coenzyme A  (cytosol)

2. adenosylmethionine-8-amino-7-oxononanoate transaminase (AMAOTr), EC 2.6.1.62
   8-Amino-7-oxononanoate + S-Adenosyl-L-methionine <-> S-Adenosyl-4-methylthio-2-oxobutanoate + 7,8-Diaminononanoate  (cytosol)
   Genes: 561307.5.1932.peg

3. dethiobiotin synthase (DBTS), EC 6.3.3.3
   ATP + Carbon dioxide + 7,8-Diaminononanoate -> ADP + Dethiobiotin + 3 proton + hydrogenphosphate  (cytosol)
   Genes: 561307.5.1933.peg

4. Biotin synthase (BTS4), EC 2.8.1.6
   S-Adenosyl-L-methionine + Dethiobiotin + Sulfur -> Biotin + 5-Deoxyadenosine + proton + L-methionine  (cytosol)
   Genes: 561307.5.1931.peg

5. biotin-carboxyl-carrier-protein:carbon-dioxide ligase (ADP-forming) (BTNCLi)
   Holocarboxylase (biotin covalent bound to Lys residue of apoC) + ATP + Bicarbonate -> ADP + Carboxybiotin-carboxyl-carrier protein + proton + hydrogenphosphate  (cytosol)
   Genes: GG5_RS0106395 and unknown gene and GG5_RS0106390 and GG5_RS0109665